Tryptophan metabolism in Methanocaldococcus infernus (strain DSM 11812 / JCM 15783 / ME)
Subsystem of Path2Models BMID000000141949, a genome-scale metabolic model of Methanocaldococcus infernus (strain DSM 11812 / JCM 15783 / ME). It holds 1 reaction and 1 gene.
The model assigns no subsystems; reactions are grouped by the KEGG pathway of their KEGG reaction, so a group may be only a fragment of its pathway. Arrows are two-way because the pipeline did not curate directions.

- CoA + acetoacetyl-CoA(4-) <=> 2 acetyl-CoA(4-) in the intracellular. Acetyl-CoA:acetyl-CoA C-acetyltransferase (EC 2.3.1.16, 2.3.1.9), encoded by METIN_RS00285.